One subsystem of Arnold2014_WT_cold_Loopless_Cyclic (HAHerrmann/FluxSamplingCol0Fum2), a genome-scale metabolic model of Arabidopsis thaliana: 4 reactions and 4 genes.

1. AL synthase, EC 2.2.1.6
   2-(alpha-Hydroxyethyl)thiamine diphosphate + Pyruvate => ThPP, Thiamine pyrophosphate + 2-Acetolactate  (chloroplast)
   Genes: 2*(CSR1) Closed in the default model.

2. Ketol-acid reductoisomerase, EC 1.1.1.86
   2-Acetolactate => 3-Hydroxy-3-methyl-2-oxobutanoic acid  (chloroplast)
   Genes: AT3G58610 Closed in the default model.

3. Ketol-acid reductoisomerase, EC 1.1.1.86
   3-Hydroxy-3-methyl-2-oxobutanoic acid + Nicotinamide adenine dinucleotide phosphate - reduced + H+, proton => Nicotinamide adenine dinucleotide phosphate + 2,3-Dihydroxy-3-methylbutanoate  (chloroplast)
   Genes: AT3G58610 Closed in the default model.

4. DH-acid dehydratase, EC 4.2.1.9
   2,3-Dihydroxy-3-methylbutanoate => H2O, water + 3-Methyl-2-oxobutanoate  (chloroplast)
   Genes: AT3G23940 Closed in the default model.

Genes: 2*, CSR1, AT3G58610, AT3G23940

Subsystem: leucine synthesis, valine synthesis